One subsystem of AGORA2 Escherichia coli O104 H4 str ON2011, a genome-scale metabolic model of Escherichia coli O104 H4 str ON2011, version 2.01: 21 reactions and 14 genes.

1. adenosylcobinamide amidohydrolase, EC 3.5.1.90
   adenosyl-cobyric acid + 1-Aminopropan-2-ol <-> Adenosyl cobinamide + Water  (cytosol)
   Genes: WP_001386777.1
   MetaNetX MNXR81558

2. Adenosyl cobinamide kinase, EC 2.7.1.156
   Adenosyl cobinamide + ATP -> Adenosyl cobinamide phosphate + ADP + proton  (cytosol)
   Genes: O79_RS0105045 or (WP_000951795.1 or O79_RS0116710)
   MetaNetX MNXR81559

3. Adenosyl cobinamide phosphate guanyltransferase, EC 2.7.1.156
   Adenosyl cobinamide phosphate + GTP + proton -> Adenosine-GDP-cobinamide + Diphosphate  (cytosol)
   Genes: 1136218.3.1036_35.peg
   MetaNetX MNXR356

4. Adenosylcobalamin 5-phosphate synthase, EC 3.1.3.73
   Adenosine-GDP-cobinamide + N1-(alpha-D-ribosyl)-5,6-dimethylbenzimidazole -> Adenosylcobalamin + GMP + proton  (cytosol)
   Genes: 1136218.3.1037_37.peg
   MetaNetX MNXR81563

5. cob(I)alamin adenosyltransferase, EC 2.5.1.17
   ATP + Cob(I)alamin + proton <-> Adenosylcobalamin + triphosphate(5-)  (cytosol)
   MetaNetX MNXR81874

6. Cobinamide adenyltransferase, EC 2.5.1.17
   ATP + Cobinamide + proton <-> Adenosyl cobinamide + triphosphate(5-)  (cytosol)
   Genes: O79_RS0109370
   MetaNetX MNXR81868

7. Adenosyl cobinamide kinase (GTP), EC 2.7.1.156
   Adenosyl cobinamide + GTP -> Adenosyl cobinamide phosphate + GDP + proton  (cytosol)
   Genes: O79_RS0105045 or (O79_RS0116710 or WP_000951795.1)
   MetaNetX MNXR85460

8. adenosylcobinamide-phosphate synthase, EC 6.3.1.10
   adenosyl-cobyric acid + 1-Aminopropan-2-ol + ATP -> Adenosyl cobinamide + ADP + proton + hydrogenphosphate  (cytosol)
   Genes: 1136218.3.2094.peg
   MetaNetX MNXR81553

9. adenosylcobinamide-phosphate synthase, EC 6.3.1.10
   adenosyl-cobyric acid + D-1-Aminopropan-2-ol O-phosphate + ATP -> Adenosyl cobinamide phosphate + ADP + proton + hydrogenphosphate  (cytosol)
   Genes: 1136218.3.2094.peg
   MetaNetX MNXR469

10. precorrin-4 C11-methyltransferase, EC 2.1.1.133
   S-Adenosyl-L-methionine + cobalt-precorrin 4 -> S-Adenosyl-L-homocysteine + cobalt-precorrin 5 + proton  (cytosol)
   MetaNetX MNXR68568

11. S adenosyl L methionine precorrin 1 C methyltransferase
   S-Adenosyl-L-methionine + Precorrin 1 <-> S-Adenosyl-L-homocysteine + dihydrosirohydrochlorin  (cytosol)
   Genes: O79_RS0120765
   MetaNetX MNXR6043

12. S adenosyl L methionine uroporphyrinogen III C methyltransferase
   S-Adenosyl-L-methionine + Uroporphyrinogen III <-> S-Adenosyl-L-homocysteine + proton + Precorrin 1  (cytosol)
   Genes: O79_RS0120765
   MetaNetX MNXR5475

13. sirohydrochlorin dehydrogenase (NAD), EC 1.3.1.76, 2.1.1.107
   dihydrosirohydrochlorin + Nicotinamide adenine dinucleotide -> proton + Nicotinamide adenine dinucleotide - reduced + sirohydrochlorin  (cytosol)
   Genes: 1136218.3.4189_1.peg or 1136218.3.4189_1.peg
   MetaNetX MNXR69898

14. sirohydrochlorin ferrochelatase, EC 2.1.1.107, 1.3.1.76, 4.99.1.4
   Fe2+ + sirohydrochlorin -> 3 proton + Siroheme  (cytosol)
   Genes: O79_RS0120765
   MetaNetX MNXR69900

15. precorrin-5 C1-methyltransferase, EC 2.1.1.-
   S-Adenosyl-L-methionine + cobalt-precorrin 5 + Water -> Acetaldehyde + S-Adenosyl-L-homocysteine + cobalt-precorrin 6 + proton  (cytosol)
   MetaNetX MNXR68569

16. Oxygen Independent coproporphyrinogen-III oxidase, EC 1.3.99.22
   2 S-Adenosyl-L-methionine + Coproporphyrinogen III -> 2 Carbon dioxide + 2 5-Deoxyadenosine + 2 L-methionine + Protoporphyrinogen IX  (cytosol)
   Genes: O79_RS0123695
   MetaNetX MNXR1273

17. protoporphyrinogen oxidase (anaerobic), EC 1.3.3.4
   3 Fumarate + Protoporphyrinogen IX -> Protoporphyrin + 3 Succinate  (cytosol)
   Genes: O79_RS0123635
   MetaNetX MNXR69778

18. cob(II)yrinic acid a,c-diamide reductase, EC 1.16.8.1
   2 Cob(II)yrinate a,c diamide + Nicotinamide adenine dinucleotide - reduced -> 2 Cob(I)yrinate a,c diamide + proton + Nicotinamide adenine dinucleotide  (cytosol)
   MetaNetX MNXR71302

19. cob(I)yrinic acid a,c-diamide adenosyltransferase, EC 2.5.1.17
   ATP + Cob(I)yrinate a,c diamide + proton -> Adenosyl cobyrinate diamide + triphosphate(5-)  (cytosol)
   Genes: 1136218.3.1902_29.peg
   MetaNetX MNXR82082

20. L threonine kinase, EC 2.7.1.177
   ATP + L-threonine -> ADP + proton + L-Threonine O-3-phosphate  (cytosol)
   MetaNetX MNXR27465

21. alpha-ribazole 5-phosphate phosphatase, EC 3.1.3.-
   N1-(5-Phospho-alpha-D-ribosyl)-5,6-dimethylbenzimidazole + Water -> hydrogenphosphate + N1-(alpha-D-ribosyl)-5,6-dimethylbenzimidazole  (cytosol)
   Genes: O79_RS0113895
   MetaNetX MNXR4671

Genes: 1136218.3.1036_35.peg, WP_001386777.1, 1136218.3.2094.peg, O79_RS0105045, WP_000951795.1, O79_RS0116710, 1136218.3.1037_37.peg, O79_RS0109370, O79_RS0123695, 1136218.3.1902_29.peg, O79_RS0120765, O79_RS0123635, O79_RS0113895, 1136218.3.4189_1.peg

Subsystem: Vitamin B12 metabolism